Organism: Saccharomyces cerevisiae S288C
Source: YMDB

Proteins
Probable 1-acyl-sn-glycerol-3-phosphate acyltransferase (SLC1, YDL052C, P33333); Glycerol-3-phosphate O-acyltransferase 1 (GPT1, YBL011W, P32784); Glycerol-3-phosphate O-acyltransferase 2 (GPT2, YKR067W, P36148); Lysophospholipid acyltransferase (ALE1, YOR175C, Q08548); CDP-diacylglycerol--glycerol-3-phosphate 3-phosphatidyltransferase (PGS1, YCL004W, P25578); Phosphatidate cytidylyltransferase (CDS1, YBR029C, P38221); Cardiolipin synthase (CRD1, YDL142C, Q07560); Lipase 5 (TGL5, YOR081C, Q12043); Lipase 4 (TGL4, YKR089C, P36165); Phosphatidylglycerophosphatase GEP4, mitochondrial (GEP4, YHR100C, P38812); Taz1p (N1NWI7); Cld1p (N1P9W4); Mitochondrial distribution and morphology protein 35 (MDM35, YKL053C-A, O60200); Mitochondrial distribution and morphology protein 10 (MDM10, YAL010C, P18409); Maintenance of mitochondrial morphology protein 1 (MMM1, YLL006W, P41800); Mitochondrial distribution and morphology protein 34 (MDM34, YGL219C, P53083); Phosphatidate cytidylyltransferase, mitochondrial (TAM41, YGR046W, P53230); Protein UPS1, mitochondrial (UPS1, YLR193C, Q05776); Lysophosphatidic acid:oleoyl-CoA acyltransferase 1 (LOA1, YPR139C, Q06508); Mitochondrial distribution and morphology protein 12 (MDM12, YOL009C, Q92328)

Metabolites
Coenzyme A; Glycerol 3-phosphate; Pyrophosphate; LPA(16:0/0:0); Cytidine triphosphate; Palmityl-CoA; Dihydroxyacetone phosphate; Cytidine monophosphate; NADPH; NADP; hexadec-2-enoyl-CoA; palmitoyl-CoA; hydron; water; phosphate; PA(16:0/16:1(9Z)); CL(12:0/14:0/16:1(9Z)/20:0); 1-MLCL(0:0/12:0/14:0/16:1(9Z)); 2-MLCL(12:0/14:0/16:1(9Z)/0:0); CDP-DG(12:0/14:0); CDP-DG(16:1(9Z)/20:0); PA(12:0/14:0); PGP(16:0/16:0); PG(16:0/16:0); Glycerone phosphate

Reactions of these enzymes among the pathway's metabolites
1. PA(12:0/14:0) + Hydrogen Ion + Cytidine triphosphate => Pyrophosphate + CDP-DG(12:0/14:0); enzyme: Phosphatidate cytidylyltransferase (CDS1), Phosphatidate cytidylyltransferase, mitochondrial (TAM41)
2. CDP-DG(12:0/14:0) + Glycerol 3-phosphate => PGP(16:0/16:0) + Hydrogen Ion + Cytidine monophosphate; enzyme: CDP-diacylglycerol--glycerol-3-phosphate 3-phosphatidyltransferase (PGS1)
3. PGP(16:0/16:0) + water => phosphate + PG(16:0/16:0); enzyme: Phosphatidylglycerophosphatase GEP4, mitochondrial (GEP4)
4. PG(16:0/16:0) + CDP-DG(16:1(9Z)/20:0) => Cytidine monophosphate + Hydrogen Ion + CL(12:0/14:0/16:1(9Z)/20:0); enzyme: Cardiolipin synthase (CRD1)
5. CL(12:0/14:0/16:1(9Z)/20:0) => 1-MLCL(0:0/12:0/14:0/16:1(9Z)); enzyme: Cld1p (N1P9W4)
6. 2-MLCL(12:0/14:0/16:1(9Z)/0:0) => CL(12:0/14:0/16:1(9Z)/20:0); enzyme: Taz1p (N1NWI7)

Pathway: Cardiolipin Biosynthesis CL(12:0/14:0/16:1(9Z)/20:0) (PW006236)